Listeria_innocua_Clip11262_SEED_model (yw595/SEED): Fatty Acid Biosynthesis FASII
Organism: Listeria innocua Clip11262
40 reactions and 13 genes.

1. (3R)-3-Hydroxydecanoyl-[acyl-carrier-protein]:NADP+ oxidoreductase (rxn05338), EC 1.1.1.100
   NADP + (R)-3-Hydroxydecanoyl-[acyl-carrier protein] <=> NADPH + H+ + 3-oxodecanoyl-acp  (cytosol)
   Genes: peg.1908

2. (3R)-3-Hydroxybutanoyl-[acyl-carrier-protein] hydro-lyase (rxn05333), EC 2.3.1.85
   (R)-3-Hydroxydecanoyl-[acyl-carrier protein] <=> H2O + (2E)-Decenoyl-[acp]  (cytosol)
   Genes: peg.2650

3. Decanoyl-[acyl-carrier protein]:malonyl-CoA (rxn05356), EC 1.3.1.10
   NADPH + H+ + (2E)-Decenoyl-[acp] => NADP + Decanoyl-ACP  (cytosol)
   Genes: peg.1785

4. Decanoyl-[acyl-carrier protein]:malonyl-[acyl-carrier-protein] (rxn05348), EC 2.3.1.41
   H+ + Decanoyl-ACP + Malonyl-acyl-carrierprotein- => CO2 + 3-oxododecanoyl-acp + ACP  (cytosol)
   Genes: peg.2289 and peg.2290

5. (3R)-3-Hydroxydodecanoyl-[acyl-carrier-protein]:NADP+ oxidoreductase (rxn05340), EC 1.1.1.100
   NADP + D-3-Hydroxydodecanoyl-[acp] <=> NADPH + H+ + 3-oxododecanoyl-acp  (cytosol)
   Genes: peg.1908

6. CoA:apo-[acyl-carrier-protein] pantetheinephosphotransferase (rxn06023), EC 2.7.8.-, 2.7.8.7
   CoA + apo-ACP <=> Adenosine 3-5-bisphosphate + ACP  (cytosol)
   Genes: peg.878

7. acetyl-CoA:[acyl-carrier-protein] S-acetyltransferase (rxn05349), EC 2.3.1.180
   Acetyl-CoA + ACP <=> CoA + Acetyl-ACP  (cytosol)
   Genes: peg.2289 and peg.2290

8. Acyl-[acyl-carrier-protein]:malonyl-[acyl-carrier-protein] (rxn05347), EC 2.3.1.41
   H+ + Malonyl-acyl-carrierprotein- + Acetyl-ACP => CO2 + Acetoacetyl-ACP + ACP  (cytosol)
   Genes: peg.2289 and peg.2290

9. (3R)-3-Hydroxybutanoyl-[acyl-carrier protein]:NADP+ oxidoreductase (rxn05339), EC 1.1.1.100
   NADP + (R)-3-Hydroxybutanoyl-[acyl-carrier protein] <=> NADPH + H+ + Acetoacetyl-ACP  (cytosol)
   Genes: peg.1908

10. malonyl-ACP:[acyl-carrier-protein] transferase (rxn05465), EC 2.3.1.39
   Malonyl-CoA + ACP <=> CoA + Malonyl-acyl-carrierprotein-  (cytosol)
   Genes: peg.1909

11. butyryl-[acyl-carrier protein]:malonyl-[acyl-carrier-protein] (rxn05346), EC 2.3.1.41
   H+ + Butyryl-ACP + Malonyl-acyl-carrierprotein- => CO2 + 3-Oxohexanoyl-[acp] + ACP  (cytosol)
   Genes: peg.2289 and peg.2290

12. (3R)-3-Hydroxyhexanoyl-[acyl-carrier-protein]:NADP+ oxidoreductase (rxn05337), EC 1.1.1.100
   NADP + D-3-Hydroxyhexanoyl-[acp] <=> NADPH + H+ + 3-Oxohexanoyl-[acp]  (cytosol)
   Genes: peg.1908

13. Tetradecanoyl-[acyl-carrier protein]:malonyl-[acyl-carrier-protein] (rxn05344), EC 2.3.1.41
   H+ + Myristoyl-ACP + Malonyl-acyl-carrierprotein- => CO2 + 3-oxohexadecanoyl-acp + ACP  (cytosol)
   Genes: peg.2289 and peg.2290

14. (3R)-3-Hydroxypalmitoyl-[acyl-carrier-protein]:NADP+ oxidoreductase (rxn05336), EC 1.1.1.100
   NADP + R-3-hydroxypalmitoyl-acyl-carrierprotein- <=> NADPH + H+ + 3-oxohexadecanoyl-acp  (cytosol)
   Genes: peg.1908

15. hexanoyl-[acyl-carrier protein]:malonyl-[acyl-carrier-protein] (rxn05350), EC 2.3.1.41
   H+ + Hexanoyl-ACP + Malonyl-acyl-carrierprotein- => CO2 + 3-oxooctanoyl-acp + ACP  (cytosol)
   Genes: peg.2289 and peg.2290

16. (3R)-3-Hydroxyoctanoyl-[acyl-carrier-protein]:NADP+ oxidoreductase (rxn05341), EC 1.1.1.100
   NADP + (R)-3-Hydroxyoctanoyl-[acyl-carrier protein] <=> NADPH + H+ + 3-oxooctanoyl-acp  (cytosol)
   Genes: peg.1908

17. dodecanoyl-[acyl-carrier-protein]:malonyl-[acyl-carrier-protein] (rxn05345), EC 2.3.1.41
   H+ + Dodecanoyl-ACP + Malonyl-acyl-carrierprotein- => CO2 + 3-oxotetradecanoyl-acp + ACP  (cytosol)
   Genes: peg.2289 and peg.2290

18. (3R)-3-Hydroxytetradecanoyl-[acyl-carrier-protein]:NADP+ (rxn05342), EC 1.1.1.100
   NADP + HMA <=> NADPH + H+ + 3-oxotetradecanoyl-acp  (cytosol)
   Genes: peg.1908

19. Octanoyl-[acyl-carrier protein]:malonyl-[acyl-carrier-protein] (rxn05343), EC 2.3.1.41
   H+ + Octanoyl-ACP + Malonyl-acyl-carrierprotein- => CO2 + 3-oxodecanoyl-acp + ACP  (cytosol)
   Genes: peg.2289 and peg.2290

20. Decanoyl-[acyl-carrier protein]:malonyl-CoA (rxn05327), EC 1.3.1.9
   NADH + H+ + (2E)-Decenoyl-[acp] => NAD + Decanoyl-ACP  (cytosol)
   Genes: peg.959

21. (3R)-3-Hydroxybutanoyl-[acyl-carrier-protein] hydro-lyase (rxn05330), EC 2.3.1.85
   D-3-Hydroxyhexanoyl-[acp] <=> H2O + (2E)-Hexenoyl-[acp]  (cytosol)
   Genes: peg.2650

22. Hexanoyl-[acyl-carrier protein]:oxoacyl- and enoyl-reducing and (rxn05357), EC 1.3.1.10
   NADPH + H+ + (2E)-Hexenoyl-[acp] => NADP + Hexanoyl-ACP  (cytosol)
   Genes: peg.1785

23. Hexanoyl-[acyl-carrier protein]:malonyl-CoA (rxn05326), EC 1.3.1.9
   NADH + H+ + (2E)-Hexenoyl-[acp] => NAD + Hexanoyl-ACP  (cytosol)
   Genes: peg.959

24. (3R)-3-Hydroxypalmitoyl-[acyl-carrier-protein] hydro-lyase (rxn05332), EC 2.3.1.85
   R-3-hydroxypalmitoyl-acyl-carrierprotein- <=> H2O + (2E)-Hexadecenoyl-[acp]  (cytosol)
   Genes: peg.2650

25. Hexadecanoyl-[acyl-carrier protein]:malonyl-CoA (rxn05328), EC 1.3.1.9
   NADH + H+ + (2E)-Hexadecenoyl-[acp] => NAD + hexadecanoyl-acp  (cytosol)
   Genes: peg.959

26. Hexadecanoyl-[acyl-carrier protein:malonyl-CoA (rxn05354), EC 1.3.1.10
   NADPH + H+ + (2E)-Hexadecenoyl-[acp] => NADP + hexadecanoyl-acp  (cytosol)
   Genes: peg.1785

27. (3R)-3-Hydroxybutanoyl-[acyl-carrier-protein] hydro-lyase (rxn05329), EC 4.2.1.58
   (R)-3-Hydroxybutanoyl-[acyl-carrier protein] <=> H2O + But-2-enoyl-[acyl-carrier protein]  (cytosol)
   Genes: peg.2650

28. Butyryl-[acyl-carrier protein]:malonyl-CoA (rxn05322), EC 1.3.1.9
   NADH + H+ + But-2-enoyl-[acyl-carrier protein] => NAD + Butyryl-ACP  (cytosol)
   Genes: peg.959

29. Butyryl-[acyl-carrier protein]:malonyl-CoA (rxn05353), EC 1.3.1.10
   NADPH + H+ + But-2-enoyl-[acyl-carrier protein] => NADP + Butyryl-ACP  (cytosol)
   Genes: peg.1785

30. (3R)-3-Hydroxypalmitoyl-[acyl-carrier-protein] hydro-lyase (rxn05335), EC 2.3.1.85
   HMA <=> H2O + (2E)-Tetradecenoyl-[acp]  (cytosol)
   Genes: peg.2650

31. Tetradecanoyl-[acyl-carrier protein]:malonyl-CoA (rxn05323), EC 1.3.1.9
   NADH + H+ + (2E)-Tetradecenoyl-[acp] => NAD + Myristoyl-ACP  (cytosol)
   Genes: peg.959

32. Tetradecanoyl-[acyl-carrier protein]:malonyl-CoA (rxn05351), EC 1.3.1.10
   NADPH + H+ + (2E)-Tetradecenoyl-[acp] => NADP + Myristoyl-ACP  (cytosol)
   Genes: peg.1785

33. (3R)-3-Hydroxybutanoyl-[acyl-carrier-protein] hydro-lyase (rxn05334), EC 2.3.1.85
   (R)-3-Hydroxyoctanoyl-[acyl-carrier protein] <=> H2O + (2E)-Octenoyl-[acp]  (cytosol)
   Genes: peg.2650

34. Octanoyl-[acyl-carrier protein]:malonyl-CoA (rxn05352), EC 1.3.1.10
   NADPH + H+ + (2E)-Octenoyl-[acp] => NADP + Octanoyl-ACP  (cytosol)
   Genes: peg.1785

35. Octanoyl-[acyl-carrier protein]:malonyl-CoA (rxn05325), EC 1.3.1.9
   NADH + H+ + (2E)-Octenoyl-[acp] => NAD + Octanoyl-ACP  (cytosol)
   Genes: peg.959

36. (3R)-3-Hydroxybutanoyl-[acyl-carrier-protein] hydro-lyase (rxn05331), EC 2.3.1.85
   D-3-Hydroxydodecanoyl-[acp] <=> H2O + (2E)-Dodecenoyl-[acp]  (cytosol)
   Genes: peg.2650

37. Dodecanoyl-[acyl-carrier protein]: malonyl-CoA (rxn05355), EC 1.3.1.10
   NADPH + H+ + (2E)-Dodecenoyl-[acp] => NADP + Dodecanoyl-ACP  (cytosol)
   Genes: peg.1785

38. Dodecanoyl-[acyl-carrier protein]:malonyl-CoA (rxn05324), EC 1.3.1.9
   NADH + H+ + (2E)-Dodecenoyl-[acp] => NAD + Dodecanoyl-ACP  (cytosol)
   Genes: peg.959

39. Acetyl-CoA:carbon-dioxide ligase (ADP-forming) (rxn06673), EC 6.4.1.2
   Acetyl-CoA + Carboxybiotin-carboxyl-carrier protein <=> Malonyl-CoA + Holo-[carboxylase]  (cytosol)
   Genes: peg.1596 and peg.1597

40. biotin-carboxyl-carrier-protein:carbon-dioxide ligase (ADP-forming) (rxn06672), EC 6.3.4.14
   ATP + H2CO3 + Holo-[carboxylase] <=> ADP + Phosphate + H+ + Carboxybiotin-carboxyl-carrier protein  (cytosol)
   Genes: peg.1382 and peg.1383 and peg.2005

Genes: peg.1785, peg.959, peg.2289, peg.2290, peg.1908, peg.2650, peg.1596, peg.1597, peg.878, peg.1382, peg.1383, peg.2005, peg.1909